Metabolic pathways in an organism or community that the file does not name (part 14 of 22)
Subsystem of kegg_model (ArnaudBelcour/kegg2bipartitegraph), a genome-scale metabolic model of an organism or community that the file does not name. It holds 4848 reactions and 4733 genes.

- Dimethylallyl diphosphate + Brevianamide F → Diphosphate + Tryprostatin B in the cytosol. dimethylallyl-diphosphate:brevianamide-F dimethylallyl-C-2-transferase, encoded by K14132.
- Tryprostatin B + [Reduced NADPH---hemoprotein reductase] + Oxygen → 6-Hydroxytryprostatin B + [Oxidized NADPH---hemoprotein reductase] + H2O in the cytosol. tryprostatin B,[reduced NADPH---hemoprotein reductase]:oxygen oxidoreductase (6-hydroxytryprostatin B-forming), encoded by K17475.
- S-Adenosyl-L-methionine + 6-Hydroxytryprostatin B → S-Adenosyl-L-homocysteine + Tryprostatin A in the cytosol. S-adenosyl-L-methionine:6-hydroxytryprostatin B O-methyltransferase, encoded by K18280.
- Tryprostatin A + [Reduced NADPH---hemoprotein reductase] + Oxygen → Fumitremorgin C + [Oxidized NADPH---hemoprotein reductase] + 2 H2O in the cytosol. tryprostatin A,[reduced NADPH---hemoprotein reductase]:oxygen oxidoreductase, encoded by K17827.
- Fumitremorgin C + 2 [Reduced NADPH---hemoprotein reductase] + 2 Oxygen → 12alpha,13alpha-Dihydroxyfumitremorgin C + 2 [Oxidized NADPH---hemoprotein reductase] + 2 H2O in the cytosol. fumitremorgin C,[reduced NADPH---hemoprotein reductase]:oxygen oxidoreductase (12alpha,13alpha-dihydroxyfumitremorgin C-forming), encoded by K17826.
- Dimethylallyl diphosphate + ATP → Isopentenyladenosine-5'-triphosphate + Diphosphate in the cytosol. 2-isopentenyl-diphosphate:ATP delta2-isopentenyltransferase;, encoded by K10760.
- Isopentenyladenosine-5'-triphosphate + [Reduced NADPH---hemoprotein reductase] + Oxygen → trans-Zeatin riboside triphosphate + [Oxidized NADPH---hemoprotein reductase] + H2O in the cytosol. isopentenyladenosine-5'-triphosphate,NADPH---hemoprotein reductase:oxygen oxidoreductase (trans-zeatin-riboside-triphosphate-forming), encoded by K10717.
- trans-Zeatin riboside triphosphate + H2O → trans-Zeatin riboside diphosphate + Orthophosphate in the cytosol. rxn07852, no gene assigned.
- trans-Zeatin riboside diphosphate + H2O → trans-Zeatin riboside monophosphate + Orthophosphate in the cytosol. rxn11694, no gene assigned.
- trans-Zeatin riboside monophosphate + H2O → trans-Zeatin riboside + Orthophosphate in the cytosol. rxn11696, no gene assigned.
- trans-Zeatin riboside + H2O → Zeatin + D-Ribose in the cytosol. rxn07862, no gene assigned.
- Dimethylallyl diphosphate + Verruculogen → Diphosphate + Fumitremorgin A in the cytosol. dimethylallyl-diphosphate:verruculogen dimethylallyl-O-transferase, encoded by K18279.
- p-Cymene + Oxygen + 2 Reduced ferredoxin + 2 H+ → p-Cumic alcohol + 2 Oxidized ferredoxin + H2O in the cytosol. p-cymene,ferredoxin:oxygen oxidoreductase (methyl-hydroxylating), encoded by K10616 or K18293.
- p-Cumic alcohol + NAD+ → 4-Isopropylbenzaldehyde + NADH + H+ in the cytosol. p-cumic alcohol:NAD+ oxidoreductase, encoded by K10617.
- 4-Isopropylbenzaldehyde + NAD+ + H2O → p-Cumate + NADH + H+ in the cytosol. p-cumic aldehyde:NAD+ oxidoreductase, encoded by K10618.
- p-Cumate + Oxygen + NADH + H+ → cis-2,3-Dihydroxy-2,3-dihydro-p-cumate + NAD+ in the cytosol. 4-isopropylbenzoate:oxygen 2,3-oxidoreductase, encoded by K10619 or K16303 or K16304 or K18227.
- cis-2,3-Dihydroxy-2,3-dihydro-p-cumate + NAD+ → 2,3-Dihydroxy-p-cumate + NADH + H+ in the cytosol. cis-2,3-dihydroxy-2,3-dihydro-p-cumate:NAD+ oxidoreductase, encoded by K10620.
- 2,3-Dihydroxy-p-cumate + Oxygen → 2-Hydroxy-3-carboxy-6-oxo-7-methylocta-2,4-dienoate in the cytosol. rxn03562, encoded by K10621.
- 2-Hydroxy-3-carboxy-6-oxo-7-methylocta-2,4-dienoate → 2-Hydroxy-6-oxo-7-methylocta-2,4-dienoate + CO2 in the cytosol. 2-hydroxy-3-carboxy-6-oxo-7-methylocta-2,4-dienoate carboxy-lyase, encoded by K10622.
- 2-Hydroxy-6-oxo-7-methylocta-2,4-dienoate + H2O → 2-Methylpropanoate + 2-Hydroxy-2,4-pentadienoate in the cytosol. 2-hydroxy-6-oxo-7-methylocta-2,4-dienoate acylhydrolase, encoded by K10623.
- Vitamin D3 + Oxygen + 2 Reduced ferredoxin + 2 H+ → Calcidiol + 2 Oxidized ferredoxin + H2O in the cytosol. calciol,ferredoxin:oxygen oxidoreductase (1,25-hydroxylating), encoded by K21146.
- Calcidiol + 2 Reduced adrenal ferredoxin + 2 H+ + Oxygen → Secalciferol + 2 Oxidized adrenal ferredoxin + H2O in the cytosol. calcidiol,adrenodoxin:oxygen oxidoreductase (24-hydroxylating), encoded by K07436.
- Calcidiol + 2 Reduced adrenal ferredoxin + 2 H+ + Oxygen → Calcitriol + Oxidized adrenal ferredoxin + H2O in the cytosol. calcidiol,adrenodoxin:oxygen oxidoreductase (1-hydroxylating), encoded by K07438.
- 5-Methyltetrahydrofolate + NAD+ → 5,10-Methylenetetrahydrofolate + NADH + H+ in the cytosol. 5-methyltetrahydrofolate:NAD+ oxidoreductase, encoded by K00297 or K24042 or K25009.
- ATP + 3-(Methylthio)propanoate + CoA → AMP + Diphosphate + 3-(Methylthio)propanoyl-CoA in the cytosol. 3-(methylthio)propanoate:CoA ligase (AMP-forming), encoded by K20034.
- N-Formiminoglycine → Imidazolone + H2O in the cytosol. rxn02827, no gene assigned.
- (5-L-Glutamyl)-L-amino acid → 5-Oxoproline + L-Amino acid in the cytosol. (5-L-glutamyl)-L-amino-acid gamma-glutamyl cyclotransferase (5-oxoproline-forming), encoded by K00682 or K22596.
- 5(S)-HETE + NADP+ → 5-OxoETE + NADPH + H+ in the cytosol. R13040, no gene assigned.
- Indolepyruvate → Indole-3-acetaldehyde + CO2 in the cytosol. 3-(indol-3-yl)pyruvate carboxy-lyase [(2-indol-3-yl)acetaldehyde-forming], encoded by K04103.
- Indole-3-acetaldehyde + Oxygen + H2O → Indole-3-acetate + Hydrogen peroxide in the cytosol. indole-3-acetaldehyde:oxygen oxidoreductase, encoded by K11817 or K22417.
- Indole-3-acetaldehyde + NAD+ + H2O → Indole-3-acetate + NADH + H+ in the cytosol. indole-3-acetaldehyde:NAD+ oxidoreductase, encoded by K00128 or K00149 or K14085.
- S-Adenosyl-L-methionine + Indolepyruvate → S-Adenosyl-L-homocysteine + 3-Methylindolepyruvate in the cytosol. S-adenosyl-L-methionine:(indol-3-yl)pyruvate C-methyltransferase, no gene assigned.
- Indolepyruvate + NADPH + H+ + Oxygen → Indole-3-acetate + NADP+ + H2O + CO2 in the cytosol. indole-3-pyruvate,NADPH:oxygen oxidoreductase (1-hydroxylating, decarboxylating), encoded by K11816.
- (R)-2-Methylmalate → 2-Methylmaleate + H2O in the cytosol. (R)-2-methylmalate hydro-lyase (2-methylmaleate-forming), encoded by K01703 or K01704.
- 2-Methylmaleate + H2O → D-erythro-3-Methylmalate in the cytosol. 2-methylmaleate hydratase;, encoded by K01703 or K01704.
- L-2-Aminoadipate 6-semialdehyde + NAD+ + H2O → L-2-Aminoadipate + NADH + H+ in the cytosol. L-2-aminoadipate-6-semialdehyde:NAD+ 6-oxidoreductase, encoded by K14085.
- ATP + 2-Dehydro-3-deoxy-D-galactonate → ADP + 2-Dehydro-3-deoxy-6-phospho-D-galactonate in the cytosol. ATP:2-dehydro-3-deoxy-D-galactonate 6-phosphotransferase, encoded by K00883 or K18126 or K28886.
- 2-Dehydro-3-deoxy-6-phospho-D-galactonate → Pyruvate + D-Glyceraldehyde 3-phosphate in the cytosol. 2-dehydro-3-deoxy-6-phospho-D-galactonate D-glyceraldehyde-3-phospho-lyase (pyruvate-forming), encoded by K01631 or K11395 or K28887.
- 3'-Phosphoadenylyl sulfate + Galactosylceramide → Adenosine 3',5'-bisphosphate + Sulfatide in the cytosol. 3'-phosphoadenylylsulfate:galactosylceramide 3'-sulfotransferase, encoded by K01019.
- Sulfatide + H2O → Galactosylceramide + Sulfate in the cytosol. sulfatide sulfohydrolase;, encoded by K01130 or K01134.
- Choline phosphate + H2O → Choline + Orthophosphate in the cytosol. phosphocholine phosphohydrolase, encoded by K06124 or K21830.
- Choline + NAD+ → Betaine aldehyde + NADH + H+ in the cytosol. choline dehydrogenase, encoded by K11440.
- ATP + Choline → ADP + Choline phosphate in the cytosol. ATP:choline phosphotransferase, encoded by K00866 or K14156 or K25657.
- Choline + NADP+ → Betaine aldehyde + NADPH + H+ in the cytosol. rxn12191, encoded by K11440.
- Choline + Oxygen → Betaine aldehyde + Hydrogen peroxide in the cytosol. choline:oxygen 1-oxidoreductase, encoded by K17755.
- Phosphatidylcholine + H2O → 1-Acyl-sn-glycero-3-phosphocholine + Arachidonate in the cytosol. phosphatidylcholine 2-acylhydrolase, encoded by K01047 or K01058 or K14621 or K14674 or K16342 or K16343 or K16817.
- Arachidonate + Oxygen + NADPH + H+ → 5,6-EET + NADP+ + H2O in the cytosol. rxn04858, encoded by K07412 or K07413 or K07418 or K17709.
- 5,6-EET + H2O → 5,6-DHET in the cytosol. 5,6-EET hydrolase, encoded by K08726.
- Arachidonate + 2 Oxygen → Prostaglandin G2 in the cytosol. arachidonate:oxygen oxidoreductase, encoded by K00509 or K11987.
- Arachidonate + Oxygen → 15(S)-HPETE in the cytosol. arachidonate:oxygen 15-oxidoreductase, encoded by K00460 or K08022 or K19246.
- 15(S)-HPETE → 11H-14,15-EETA in the cytosol. rxn04849, encoded by K07413 or K07418 or K17718.
- 11H-14,15-EETA + H2O → 11,14,15-THETA in the cytosol. rxn04851, encoded by K07418.
- 15(S)-HPETE → 15H-11,12-EETA in the cytosol. rxn04848, encoded by K07413 or K07418 or K17718.
- 15H-11,12-EETA + H2O → 11,12,15-THETA in the cytosol. rxn04850, encoded by K07418.
- Arachidonate + [Reduced NADPH---hemoprotein reductase] + Oxygen → 20-HETE + [Oxidized NADPH---hemoprotein reductase] + H2O in the cytosol. arachidonic acid:oxygen 1-oxidoreductase, encoded by K07422 or K07425 or K17726.
- Arachidonate + Oxygen → 5(S)-HPETE in the cytosol. arachidonate:oxygen 5-oxidoreductase, encoded by K00461.
- 5(S)-HPETE → Leukotriene A4 + H2O in the cytosol. arachidonate:oxygen 5-oxidoreductase, encoded by K00461.
- Leukotriene A4 + H2O → Leukotriene B4 in the cytosol. (7E,9E,11Z,14Z)-(5S,6S)-5,6-epoxyicosa-7,9,11,14-tetraenoate hydrolase, encoded by K01254.
- Arachidonate + [Reduced NADPH---hemoprotein reductase] + Oxygen → 19(S)-HETE + [Oxidized NADPH---hemoprotein reductase] + H2O in the cytosol. rxn04852, encoded by K07415 or K07418 or K07422 or K07425 or K17721 or K17728.
- Arachidonate + Oxygen + NADPH + H+ → 11,12-EET + NADP+ + H2O in the cytosol. rxn04856, encoded by K07412 or K07413 or K07418 or K07425 or K17709 or K17718 or K17719.
- 11,12-EET + H2O → 11,12-DHET in the cytosol. 11,12-EET hydrolase, encoded by K08726.
- Arachidonate + Oxygen → 8(S)-HPETE in the cytosol. arachidonate:oxygen 8-oxidoreductase, encoded by K08022.
- Arachidonate + Oxygen → 12(R)-HPETE in the cytosol. arachidonate: oxygen 12-oxidoreductase, encoded by K08021.
- Arachidonate + Oxygen + NADPH + H+ → 14,15-EET + NADP+ + H2O in the cytosol. rxn04854, encoded by K07412 or K07413 or K07418 or K17709 or K17718 or K17719.
- 14,15-EET + H2O → 14,15-DHET in the cytosol. 14,15-EET hydrolase, encoded by K08726.
- Arachidonate + Oxygen + NADPH + H+ → 8,9-EET + NADP+ + H2O in the cytosol. rxn04857, encoded by K07412 or K07413 or K07418 or K17709 or K17719.
- 8,9-EET + H2O → 8,9-DHET in the cytosol. 8,9-EET hydrolase, encoded by K08726.
- Arachidonate + Oxygen → 12(S)-HPETE in the cytosol. arachidonate:oxygen 12-oxidoreductase, encoded by K00458.
- 12(S)-HPETE → Hepoxilin B3 in the cytosol. 12(S)-HPETE hydroxymutase, encoded by K18684.
- 12(S)-HPETE → Hepoxilin A3 in the cytosol. 12(S)-HPETE hydroxymutase, encoded by K18684.
- Phosphatidylcholine + H2O → 1-Acyl-sn-glycero-3-phosphocholine + (9Z,12Z,15Z)-Octadecatrienoic acid in the cytosol. rxn07649, encoded by K01047 or K01058 or K14621 or K14674 or K16342 or K16343 or K16817.
- (9Z,12Z,15Z)-Octadecatrienoic acid + Oxygen → 13(S)-HPOT in the cytosol. rxn07659, encoded by K00454.
- 13(S)-HPOT → (9Z,15Z)-(13S)-12,13-Epoxyoctadeca-9,11,15-trienoic acid + H2O in the cytosol. (9Z,11E,15Z)-(13S)-hydroperoxyoctadeca-9,11,15-trienoate 12,13-hydro-lyase [(9Z,15Z)-(13S)-12,13-epoxyoctadeca-9,11,15-trienoate-forming], encoded by K01723.
- (9Z,15Z)-(13S)-12,13-Epoxyoctadeca-9,11,15-trienoic acid → (9S,13S,15Z)-12-Oxophyto-10,15-dienoate in the cytosol. (9Z)-(13S)-12,13-epoxyoctadeca-9,11,15-trienoate isomerase, encoded by K10525.
- Phosphatidylcholine + L-Serine → Phosphatidylserine + Choline in the cytosol. rxn07255, encoded by K08729.
- Phosphatidylcholine + H2O → Phosphatidate + Choline in the cytosol. phosphatidylcholine phosphatidohydrolase, encoded by K01115 or K16860 or K17717.
- Phosphatidylcholine + H2O → 2-Acyl-sn-glycero-3-phosphocholine + (9Z,12Z,15Z)-Octadecatrienoic acid in the cytosol. rxn07650, encoded by K01058 or K06900 or K16817 or K16818 or K22389.
- Phosphatidylcholine + Retinol → 2-Acyl-sn-glycero-3-phosphocholine + Retinyl ester in the cytosol. phosphatidylcholine:retinol O-acyltransferase, encoded by K00678.
- Triacylglycerol + CoA → 1,2-Diacyl-sn-glycerol + Acyl-CoA in the cytosol. acyl-CoA:1,2-diacyl-sn-glycerol O-acyltransferase, encoded by K00635 or K11155 or K11160 or K14456 or K18851 or K22848 or K22849 or K27538 or K27539.
- Phosphatidylethanolamine + H2O → Ethanolamine + Phosphatidate in the cytosol. phosphatidylethanolamine phosphatidohydrolase, encoded by K01115 or K16860 or K17717.
- Phosphatidylethanolamine + 1-Dephospho-KDO2-lipid A → Diacylglycerol + 1-PEtN-KDO2-lipid A in the cytosol. phosphatidylethanolamine:1-dephospho-KDO2-lipid-A ethanolaminephosphotransferase, encoded by K03760.
- 1-PEtN-KDO2-lipid A + H2O → 1-PEtN-KDO-lipid A + 3-Deoxy-D-manno-octulosonate in the cytosol. KDO2-lipid-A-1-(2-aminoethyl phosphate) hydrolase, encoded by K23082 or K23083.
- 1-PEtN-KDO-lipid A + H2O → 4'-Dephosphorylated 1-PEtN-KDO-lipid A + Orthophosphate in the cytosol. 1-PEtN-KDO-lipid-A phosphohydrolase, encoded by K23159.
- 4'-Dephosphorylated 1-PEtN-KDO-lipid A + H2O → H. pylori KDO-lipid A + (R)-3-(Tetradecanoyloxy)hexadecanoic acid in the cytosol. 4'-dephosphorylated-1-PEtN-KDO-lipid-A acyloxyacylhydrolase, encoded by K09953.
- Phosphatidylethanolamine + L-Serine → Phosphatidylserine + Ethanolamine in the cytosol. L-1-phosphatidylethanolamine:L-serine phosphatidyltransferase, encoded by K08730.
- Palmitoyl-CoA + L-Serine → 3-Dehydrosphinganine + CoA + CO2 in the cytosol. palmitoyl-CoA:L-serine C-palmitoyltransferase (decarboxylating), encoded by K00654.
- L-Serine + Indoleglycerol phosphate → L-Tryptophan + D-Glyceraldehyde 3-phosphate + H2O in the cytosol. L-serine hydro-lyase [adding 1-C-(indol-3-yl)glycerol 3-phosphate; L-tryptophan and glyceraldehyde-3-phosphate-forming], encoded by K01694 or K01695 or K01696 or K06001.
- L-Tryptophan + Oxygen → IPA imine + Hydrogen peroxide in the cytosol. R11119, encoded by K20075 or K20086.
- 2 IPA imine → Protodeoxyviolaceinic acid in the cytosol. R11131, encoded by K20087 or K20088.
- Protodeoxyviolaceinic acid + NADPH + Oxygen + H+ → Protoviolaceinic acid + NADP+ + H2O in the cytosol. protodeoxyviolaceinate,NADPH:O2 oxidoreductase, encoded by K20089.
- Protoviolaceinic acid + Oxygen + NADH + H+ → Violaceinic acid + NAD+ + H2O in the cytosol. protoviolaceinate,NADH:O2 oxidoreductase, encoded by K20090.
- Violaceinic acid + Oxygen → Violacein + CO2 + H2O in the cytosol. R11136, no gene assigned.
- Protoviolaceinic acid + Oxygen + NADPH + H+ → Violaceinic acid + NADP+ + H2O in the cytosol. protoviolaceinate,NADPH:O2 oxidoreductase, encoded by K20090.
- Protodeoxyviolaceinic acid + NADH + H+ + Oxygen → Protoviolaceinic acid + NAD+ + H2O in the cytosol. protodeoxyviolaceinate,NADH:O2 oxidoreductase, encoded by K20089.
- 2 IPA imine → Chromopyrrolate in the cytosol. R11120, encoded by K20076.
- Chromopyrrolate + 2 Oxygen + 2 NADH + 3 H+ → K-252c + 2 CO2 + 3 H2O + 2 NAD+ in the cytosol. R11121, encoded by K20077 or K20078.
- K-252c + dTDP-L-ristosamine → Holyrine A + dTDP in the cytosol. R11122, encoded by K20079.
- Holyrine A → O-Demethyl-N-demethyl-staurosporine in the cytosol. R11123, encoded by K20080.
- O-Demethyl-N-demethyl-staurosporine → 3'-Demethylstaurosporine in the cytosol. R11129, encoded by K20081.
- S-Adenosyl-L-methionine + 3'-Demethylstaurosporine → S-Adenosyl-L-homocysteine + Staurosporine in the cytosol. S-adenosyl-L-methionine:3'-demethylstaurosporine O-methyltransferase, encoded by K20082.
- L-Tryptophan + Oxygen → (Indol-3-yl)glycolaldehyde + Ammonia + CO2 in the cytosol. L-tryptophan:oxygen 2'-oxidoreductase (side-chain-cleaving), no gene assigned.
- L-Tryptophan + 2 [Reduced NADPH---hemoprotein reductase] + 2 Oxygen → Indole-3-acetaldehyde oxime + 2 [Oxidized NADPH---hemoprotein reductase] + CO2 + 3 H2O in the cytosol. L-tryptophan,[reduced NADPH---hemoprotein reductase]:oxygen oxidoreductase (N-hydroxylating), encoded by K11812 or K11813.
- Indole-3-acetaldehyde oxime → 3-Indoleacetonitrile + H2O in the cytosol. 3-indoleacetaldoxime hydro-lyase, encoded by K11868.
- Indole-3-acetaldehyde oxime → Indole-3-acetaldehyde in the cytosol. R08606, no gene assigned.
- L-Tryptophan + L-Phenylalanine → Cyclo(L-Trp-L-Phe) in the cytosol. R12413, encoded by K23646.
- Cyclo(L-Trp-L-Phe) + S-Adenosyl-L-methionine → N-Methyl-cyclo(L-Trp-L-Phe) + S-Adenosyl-L-homocysteine in the cytosol. S-adenosyl-L-methionine:cyclo(L-Trp-L-Phe) N-methyltransferase, encoded by K23647.
- 2 N-Methyl-cyclo(L-Trp-L-Phe) → (-)-Ditryptophenaline in the cytosol. R12415, encoded by K21477.
- L-Tryptophan → Tryptamine + CO2 in the cytosol. L-tryptophan decarboxy-lyase, encoded by K01593 or K22433.
- Tryptamine + [Reduced NADPH---hemoprotein reductase] + Oxygen → Serotonin + [Oxidized NADPH---hemoprotein reductase] + H2O in the cytosol. tryptamine,NADPH---hemoprotein reductase:oxygen oxidoreductase (5-hydroxylating), encoded by K24541.
- Serotonin + H2O + Oxygen → 5-Hydroxyindoleacetaldehyde + Ammonia + Hydrogen peroxide in the cytosol. 5-hydroxytryptamine:oxygen oxidoreductase(deaminating)(flavin-containing), encoded by K00274.
- 5-Hydroxyindoleacetaldehyde + Oxygen + H2O → 5-Hydroxyindoleacetate + Hydrogen peroxide in the cytosol. 5-hydroxyindoleacetaldehyde:oxygen oxidoreductase, encoded by K00157.
- 5-Hydroxyindoleacetaldehyde + NAD+ + H2O → 5-Hydroxyindoleacetate + H+ + NADH in the cytosol. 5-hydroxyindoleacetaldehyde:NAD+ oxidoreductase, encoded by K00128 or K00149 or K14085.
- S-Adenosyl-L-methionine + Tryptamine → S-Adenosyl-L-homocysteine + N-Methyltryptamine in the cytosol. S-adenosyl-L-methionine:amine N-methyltransferase, encoded by K00562.
- Tryptamine + Oxygen + NADPH → N-Hydroxyl-tryptamine + H2O + NADP+ in the cytosol. tryptamine,NADPH:oxygen oxidoreductase (N-hydroxylating), no gene assigned.
- N-Hydroxyl-tryptamine → Indole-3-acetaldehyde oxime in the cytosol. N-hydroxyl-tryptamine oxidoreductase, no gene assigned.
- Tryptamine + H2O + Oxygen → Indole-3-acetaldehyde + Ammonia + Hydrogen peroxide in the cytosol. tryptamine:oxygen oxidoreductase(deaminating), encoded by K00274 or K11182.
- L-Tryptophan + H2O → Indole + Pyruvate + Ammonia in the cytosol. L-tryptophan indole-lyase (deaminating; pyruvate-forming), encoded by K01667.
- Indole → Indole-3-acetate in the cytosol. R08609, no gene assigned.
- L-Serine + Indole → L-Tryptophan + H2O in the cytosol. L-serine hydro-lyase (adding indole; L-tryptophan-forming), encoded by K01695 or K01696 or K06001.
- L-Tryptophan + Tetrahydrobiopterin + Oxygen → 5-Hydroxy-L-tryptophan + 4a-Hydroxytetrahydrobiopterin in the cytosol. L-tryptophan,tetrahydrobiopterin:oxygen oxidoreductase(5-hydroxylating), encoded by K00502.
- 5-Hydroxy-L-tryptophan → Serotonin + CO2 in the cytosol. 5-hydroxy-L-tryptophan decarboxy-lyase, encoded by K01593.
- 5-Hydroxy-L-tryptophan + Oxygen → 5-Hydroxy-N-formylkynurenine in the cytosol. 5-hydroxy-L-tryptophan:oxygen 2,3-dioxygenase (indole-decyclizing), encoded by K00463.
- 5-Hydroxy-N-formylkynurenine + H2O → 5-Hydroxykynurenine + Formate in the cytosol. aryl-formylamine amidohydrolase, encoded by K01432 or K07130 or K14263.
- 4a-Hydroxytetrahydrobiopterin → Dihydrobiopterin + H2O in the cytosol. 4a-hydroxytetrahydrobiopterin hydro-lyase, encoded by K01724.
- Dihydrobiopterin + NADH + H+ → Tetrahydrobiopterin + NAD+ in the cytosol. 5,6,7,8-tetrahydrobiopterin:NAD+ oxidoreductase, encoded by K00357.
- Tetrahydrobiopterin + 2 NADP+ → Biopterin + 2 NADPH + 2 H+ in the cytosol. 5,6,7,8-tetrahydrobiopterin:NADP+ oxidoreductase, encoded by K03793.
- L-Phenylalanine + Tetrahydrobiopterin + Oxygen → L-Tyrosine + 4a-Hydroxytetrahydrobiopterin in the cytosol. L-phenylalanine,tetrahydrobiopterin:oxygen oxidoreductase(4-hydroxylating), encoded by K00500.
- L-Tyrosine + H2O + Oxygen → 3-(4-Hydroxyphenyl)pyruvate + Ammonia + Hydrogen peroxide in the cytosol. L-tyrosine:oxygen oxidoreductase (deaminating), encoded by K03334.
- L-Tyrosine + H2O + NAD+ → 3-(4-Hydroxyphenyl)pyruvate + Ammonia + NADH + H+ in the cytosol. L-tyrosine:NAD+ oxidoreductase (deaminating), encoded by K00270.
- L-Tyrosine + NADPH + Oxygen + H+ → 3,4-Dihydroxy-L-phenylalanine + NADP+ + H2O in the cytosol. R13031, encoded by K26037.
- 3,4-Dihydroxy-L-phenylalanine + Oxygen → 4,5-seco-Dopa in the cytosol. 3,4-dihydroxy-L-phenylalanine:oxygen 4,5-oxidoreductase (decyclizing), encoded by K15777.
- 4,5-seco-Dopa → Betalamic acid + H2O in the cytosol. R08837, no gene assigned.
- 3,4-Dihydroxy-L-phenylalanine + Betalamic acid → Dopaxanthin + H2O in the cytosol. R08827, no gene assigned.
- 2-Carboxy-2,3-dihydro-5,6-dihydroxyindole + Betalamic acid → Betanidin + H2O in the cytosol. R08821, no gene assigned.
- 3,4-Dihydroxy-L-phenylalanine + NADPH + Oxygen + H+ → 2-Carboxy-2,3-dihydro-5,6-dihydroxyindole + NADP+ + 2 H2O in the cytosol. R13032, encoded by K26037.
- Oxygen + 2 3,4-Dihydroxy-L-phenylalanine → 2 Dopaquinone + 2 H2O in the cytosol. 3,4-dihydroxy-L-phenylalanine:oxygen oxidoreductase, encoded by K00422.
- Dopaquinone → 2-Carboxy-2,3-dihydro-5,6-dihydroxyindole in the cytosol. rxn11972, no gene assigned.
- L-Dopachrome + 3,4-Dihydroxy-L-phenylalanine → 2-Carboxy-2,3-dihydro-5,6-dihydroxyindole + Dopaquinone in the cytosol. rxn02609, no gene assigned.
- 3,4-Dihydroxy-L-phenylalanine → Dopamine + CO2 in the cytosol. 3,4-dihydroxy-L-phenylalanine carboxy-lyase, encoded by K01592 or K01593.
- 4-Hydroxyphenylacetaldehyde + Dopamine → (S)-Norcoclaurine + H2O in the cytosol. 4-hydroxyphenylacetaldehyde hydro-lyase (adding dopamine), encoded by K13382.
- S-Adenosyl-L-methionine + (S)-Norcoclaurine → S-Adenosyl-L-homocysteine + (S)-Coclaurine in the cytosol. S-adenosyl-L-methionine:(RS)-norcoclaurine 6-O-methyltransferase, encoded by K13383.
- S-Adenosyl-L-methionine + (S)-Coclaurine → S-Adenosyl-L-homocysteine + (S)-N-Methylcoclaurine + H+ in the cytosol. S-adenosyl-L-methionine:(S)-coclaurine-N-methyltransferase, encoded by K13384.
- (S)-N-Methylcoclaurine + [Reduced NADPH---hemoprotein reductase] + Oxygen → 3'-Hydroxy-N-methyl-(S)-coclaurine + [Oxidized NADPH---hemoprotein reductase] + H2O in the cytosol. (S)-N-methylcoclaurine,[reduced NADPH---hemoprotein reductase]:oxygen oxidoreductase (3'-hydroxylating), encoded by K13385.
- S-Adenosyl-L-methionine + 3'-Hydroxy-N-methyl-(S)-coclaurine → S-Adenosyl-L-homocysteine + (S)-Reticuline + H+ in the cytosol. S-adenosyl-L-methionine:3'-hydroxy-N-methyl-(S)-coclaurine 4'-O-methyltransferase, encoded by K13386.
- (S)-Reticuline + [Reduced NADPH---hemoprotein reductase] + Oxygen → 1,2-Dehydroreticuline + [Oxidized NADPH---hemoprotein reductase] + 2 H2O in the cytosol. (S)-reticuline,[reduced NADPH---hemoprotein reductase]:oxygen 1,2-oxidoreductase, encoded by K22093.
- (S)-Reticuline + Oxygen → (S)-Scoulerine + Hydrogen peroxide in the cytosol. (S)-reticuline:oxygen oxidoreductase (methylene-bridge-forming), encoded by K00307.
- (S)-Scoulerine + [Reduced NADPH---hemoprotein reductase] + Oxygen → (S)-Cheilanthifoline + [Oxidized NADPH---hemoprotein reductase] + 2 H2O in the cytosol. (S)-scoulerine,[reduced NADPH---hemoprotein reductase]:oxygen oxidoreductase [(S)-cheilanthifoline-forming], encoded by K21070.
- (S)-Cheilanthifoline + [Reduced NADPH---hemoprotein reductase] + Oxygen → Stylopine + [Oxidized NADPH---hemoprotein reductase] + 2 H2O in the cytosol. (S)-cheilanthifoline,[reduced NADPH---hemoprotein reductase]:oxygen oxidoreductase (methylenedioxy-bridge-forming), encoded by K13395.
- Stylopine + S-Adenosyl-L-methionine → (S)-cis-N-Methylstylopine + S-Adenosyl-L-homocysteine in the cytosol. rxn03207, encoded by K13396.
- (S)-cis-N-Methylstylopine + [Reduced NADPH---hemoprotein reductase] + Oxygen → Protopine + [Oxidized NADPH---hemoprotein reductase] + H2O in the cytosol. (S)-cis-N-methylstylopine,[reduced NADPH---hemoprotein reductase]:oxygen oxidoreductase (14-hydroxylating), encoded by K21692.
- Protopine + [Reduced NADPH---hemoprotein reductase] + Oxygen → 6-Hydroxyprotopine + [Oxidized NADPH---hemoprotein reductase] + H2O in the cytosol. protopine,[reduced NADPH---hemoprotein reductase]:oxygen oxidoreductase (6-hydroxylating), encoded by K21693.
- 6-Hydroxyprotopine → Dihydrosanguinarine + 2 H2O in the cytosol. rxn03216, no gene assigned.
- Dihydrosanguinarine + [Reduced NADPH---hemoprotein reductase] + Oxygen → 10-Hydroxydihydrosanguinarine + [Oxidized NADPH---hemoprotein reductase] + H2O in the cytosol. dihydrosanguinarine,[reduced NADPH---hemoprotein reductase]:oxygen oxidoreductase (10-hydroxylating), no gene assigned.
- S-Adenosyl-L-methionine + 10-Hydroxydihydrosanguinarine → S-Adenosyl-L-homocysteine + Dihydrochelirubine + H+ in the cytosol. S-adenosyl-L-methionine:10-hydroxydihydrosanguinarine 10-O-methyltransferase, no gene assigned.
- Dihydrochelirubine + [Reduced NADPH---hemoprotein reductase] + Oxygen → 12-Hydroxydihydrochelirubine + [Oxidized NADPH---hemoprotein reductase] + H2O in the cytosol. dihydrochelirubine,[reduced NADPH---hemoprotein reductase]:oxygen oxidoreductase (12-hydroxylating), no gene assigned.
- S-Adenosyl-L-methionine + 12-Hydroxydihydrochelirubine → S-Adenosyl-L-homocysteine + Dihydromacarpine + H+ in the cytosol. S-adenosyl-L-methionine:12-hydroxydihydrochelirubine 12-O-methyltransferase, no gene assigned.
- Dihydromacarpine + Oxygen + H+ → Macarpine + Hydrogen peroxide in the cytosol. dihydromacarpine:oxygen oxidoreductase, no gene assigned.
- Dihydrosanguinarine + Oxygen + H+ → Sanguinarine + Hydrogen peroxide in the cytosol. dihydrosanguinarine:oxygen oxidoreductase, encoded by K22089.
- S-Adenosyl-L-methionine + (S)-Scoulerine → S-Adenosyl-L-homocysteine + Isocorypalmine in the cytosol. S-adenosyl-L-methionine:(S)-scoclaurine 9-O-methyltransferase, encoded by K13397.
- Isocorypalmine + [Reduced NADPH---hemoprotein reductase] + Oxygen → (S)-Canadine + [Oxidized NADPH---hemoprotein reductase] + 2 H2O in the cytosol. (S)-tetrahydrocolumbamine,[reduced NADPH---hemoprotein reductase]:oxygen oxidoreductase (methylenedioxy-bridge-forming), encoded by K13395.
- S-Adenosyl-L-methionine + (S)-Canadine → S-Adenosyl-L-homocysteine + (S)-cis-N-Methylcanadine in the cytosol. S-adenosyl-L-methionine:(S)-canadine N-methyltransferase, encoded by K13396.
- (S)-cis-N-Methylcanadine + [Reduced NADPH---hemoprotein reductase] + Oxygen → (S)-1-Hydroxy-cis-N-methylcanadine + [Oxidized NADPH---hemoprotein reductase] + H2O in the cytosol. (S)-N-methylcanadine,[reduced NADPH---hemoprotein reductase]:oxygen oxidoreductase (1-hydroxylating), encoded by K20621.
- (S)-1-Hydroxy-cis-N-methylcanadine + [Reduced NADPH---hemoprotein reductase] + Oxygen → (13S,14R)-1,13-Dihydroxy-cis-N-methylcanadine + [Oxidized NADPH---hemoprotein reductase] + H2O in the cytosol. (S)-1-hydroxy-N-methylcanadine,[reduced NADPH---hemoprotein reductase]:oxygen oxidoreductase (13-hydroxylating), encoded by K22094.
- Dopamine + H2O + Oxygen → 3,4-Dihydroxyphenylacetaldehyde + Ammonia + Hydrogen peroxide in the cytosol. 4-(2-aminoethyl)-1,2-benzenediol:oxygen oxidoreductase(deaminating)(flavin-containing), encoded by K00274 or K00276 or K13371 or K13372 or K25271 or K25272.
- S-Adenosyl-L-methionine + Dopamine → S-Adenosyl-L-homocysteine + 3-Methoxytyramine in the cytosol. S-adenosyl-L-methionine:catechol O-methyltransferase, encoded by K00545.
- 3-Methoxytyramine + H2O + Oxygen → 3-Methoxy-4-hydroxyphenylacetaldehyde + Hydrogen peroxide + Ammonia in the cytosol. 3-methoxytyramine:oxygen oxidoreductase (deaminating) (copper-containing), encoded by K00274.
- 3-Methoxy-4-hydroxyphenylacetaldehyde + NAD+ + H2O → Homovanillate + NADH + H+ in the cytosol. 3-methoxy-4-hydroxyphenylacetaldehyde:NAD+ oxidoreductase, encoded by K00129.
- 3-Methoxy-4-hydroxyphenylacetaldehyde + NADP+ + H2O → Homovanillate + NADPH + H+ in the cytosol. 3-methoxy-4-hydroxyphenylacetaldehyde:NADP+ oxidoreductase, encoded by K00129.
- 2 3,4-Dihydroxy-L-phenylalanine + Oxygen → 2 3-(3,4-Dihydroxyphenyl)pyruvate + 2 Ammonia in the cytosol. 3,4-dihydroxy-L-phenylalanine:oxygen oxidoreductase (deaminating), no gene assigned.
- L-Tyrosine + Oxygen + [Reduced NADPH---hemoprotein reductase] → N-Hydroxy-L-tyrosine + [Oxidized NADPH---hemoprotein reductase] + H2O in the cytosol. L-tyrosine,[reduced NADPH-hemoprotein reductase]:oxygen oxidoreductase (N-hydroxylating), encoded by K13027.
- N-Hydroxy-L-tyrosine + Oxygen + [Reduced NADPH---hemoprotein reductase] → N,N-Dihydroxy-L-tyrosine + [Oxidized NADPH---hemoprotein reductase] + H2O in the cytosol. N-hydroxy-L-tyrosine,[reduced NADPH-hemoprotein reductase]:oxygen oxidoreductase (N-hydroxylating), encoded by K13027.
- N,N-Dihydroxy-L-tyrosine → (E)-4-Hydroxyphenylacetaldehyde oxime + CO2 + H2O in the cytosol. L-tyrosine,NADPH:oxygen oxidoreductase (N-hydroxylating), encoded by K13027.
- (E)-4-Hydroxyphenylacetaldehyde oxime + [Reduced NADPH---hemoprotein reductase] + Oxygen → (S)-4-Hydroxymandelonitrile + [Oxidized NADPH---hemoprotein reductase] + 2 H2O in the cytosol. (E)-4-hydroxyphenylacetaldehyde oxime,[reduced NADPH-hemoprotein reductase]:oxygen oxidoreductase, encoded by K13029.
- L-Tyrosine + Tetrahydrobiopterin + Oxygen → 3,4-Dihydroxy-L-phenylalanine + 4a-Hydroxytetrahydrobiopterin in the cytosol. L-tyrosine,tetrahydrobiopterin:oxygen oxidoreductase(3-hydroxylating), encoded by K00501.
- L-Tyrosine → Tyramine + CO2 in the cytosol. L-tyrosine carboxy-lyase (tyramine-forming), encoded by K01592 or K01593 or K18933.
- Tyramine + H2O + Oxygen → 4-Hydroxyphenylacetaldehyde + Ammonia + Hydrogen peroxide in the cytosol. tyramine:oxygen oxidoreductase(deaminating)(flavin-containing), encoded by K00274 or K00276 or K13371 or K13372 or K25271 or K25272.
- 4-Hydroxyphenylacetaldehyde + NADP+ + H2O → 4-Hydroxyphenylacetate + NADPH + H+ in the cytosol. 4-hydroxyphenylacetaldehyde:NADP+ oxidoreductase, encoded by K00129.
- 4-Hydroxyphenylacetaldehyde + NAD+ + H2O → 4-Hydroxyphenylacetate + NADH + H+ in the cytosol. 4-hydroxyphenylacetaldehyde:NAD+ oxidoreductase, encoded by K00129 or K00146.
- S-Adenosyl-L-methionine + Tyramine → S-Adenosyl-L-homocysteine + N-Methyltyramine in the cytosol. S-adenosyl-L-methionine:tyramine N-methyltransferase, no gene assigned.
- N-Methyltyramine + S-Adenosyl-L-methionine → Hordenine + S-Adenosyl-L-homocysteine in the cytosol. rxn02771, no gene assigned.
- L-Tyrosine + Hydrogen peroxide → 3,4-Dihydroxy-L-phenylalanine + H2O in the cytosol. L-tyrosine:hydrogen-peroxide oxidoreductase (L-dopa-forming), encoded by K24287.
- L-Tyrosine → (S)-beta-Tyrosine in the cytosol. L-tyrosine 2,3-aminomutase, encoded by K21181.
- ATP + (S)-beta-Tyrosine + Peptidyl-carrier protein → AMP + Diphosphate + (S)-beta-Tyrosyl-[pcp] in the cytosol. (S)-beta-tyrosine:[peptidyl-carrier protein] ligase (AMP-forming), encoded by K21182.
- (S)-beta-Tyrosyl-[pcp] → 3-(4-Hydroxyphenyl)-3-oxopropanoyl-[pcp] in the cytosol. R11369, encoded by K21188.
- L-Tyrosine + Oxygen + H2O → 4-Hydroxyphenylacetaldehyde + CO2 + Ammonia + Hydrogen peroxide in the cytosol. L-tyrosine carboxy-lyase (oxidative-deaminating), encoded by K22327.
- L-Tyrosine → 4-Coumarate + Ammonia in the cytosol. L-tyrosine ammonia-lyase (trans-p-hydroxycinnamate-forming), encoded by K10774 or K13064.
- ATP + 4-Coumarate + CoA → AMP + Diphosphate + p-Coumaroyl-CoA in the cytosol. 4-coumarate:CoA ligase (AMP-forming), encoded by K01904.
- p-Coumaroyl-CoA + Shikimate → CoA + 4-Coumaroylshikimate in the cytosol. 4-coumaroyl-CoA:shikimate O-(hydroxycinnamoyl)transferase, encoded by K13065.
- 4-Coumaroylshikimate + [Reduced NADPH---hemoprotein reductase] + Oxygen → 5-O-Caffeoylshikimic acid + [Oxidized NADPH---hemoprotein reductase] + H2O in the cytosol. trans-5-O-(4-coumaroyl)-D-shikimate,[reduced NADPH---hemoprotein reductase]:oxygen oxidoreductase (3'-hydroxylating), encoded by K09754.
- 5-O-Caffeoylshikimic acid + CoA → Caffeoyl-CoA + Shikimate in the cytosol. 5-O-caffeoylshikimic acid:shikimate hydroxycinnamoyltransferase, encoded by K13065.
- S-Adenosyl-L-methionine + Caffeoyl-CoA → S-Adenosyl-L-homocysteine + Feruloyl-CoA in the cytosol. S-adenosyl-L-methionine:caffeoyl-CoA 3-O-methyltransferase, encoded by K00588.
- Caffeoyl-CoA + (R)-3-(3,4-Dihydroxyphenyl)lactate → CoA + Rosmarinate in the cytosol. caffeoyl-CoA:3-(3,4-dihydroxyphenyl)lactate 2'-O-caffeoyltransferase, encoded by K21425.
- Shikimate + NADP+ → 3-Dehydroshikimate + NADPH + H+ in the cytosol. shikimate:NADP+ 3-oxidoreductase, encoded by K00014 or K05887 or K13830 or K13832.
- Shikimate + PQQ → 3-Dehydroshikimate + PQQH2 in the cytosol. shikimate:pyrroloquinoline-quinone 3-oxidoreductase, encoded by K05358.
- ATP + Shikimate → ADP + Shikimate 3-phosphate in the cytosol. ATP:shikimate 3-phosphotransferase, encoded by K00891 or K13829 or K13830.
- Shikimate + NAD+ → 3-Dehydroshikimate + NADH + H+ in the cytosol. shikimate:NAD+ 3-oxidoreductase, encoded by K05887 or K25901.
- 5-O-Caffeoylshikimic acid + H2O → Caffeate + Shikimate in the cytosol. R10701, encoded by K18368.
- ATP + Caffeate + CoA → AMP + Diphosphate + Caffeoyl-CoA in the cytosol. caffeate:CoA ligase (AMP-forming);, encoded by K01904.
- p-Coumaroyl-CoA → Caffeoyl-CoA in the cytosol. p-coumaroyl-CoA:caffeoyl-CoA 3-hydroxylase, no gene assigned.
- 3'-Amino-3'-deoxy-AMP + L-Tyrosine → N6,N6,O-Tridemethylpuromycin-5'-phosphate in the cytosol. rxn03941, encoded by K12631.
- L-Tyrosine + Oxygen → 3,4-Dihydroxy-L-phenylalanine + H2O in the cytosol. L-tyrosine:oxygen oxidoreductase, encoded by K00505.
- Tetrahydrobiopterin + L-Tyrosine + Oxygen → 3,4-Dihydroxy-L-phenylalanine + Dihydrobiopterin + H2O in the cytosol. L-tyrosine,tetrahydrobiopterin:oxygen oxidoreductase (3-hydroxylating), encoded by K00501.
- Dihydrobiopterin → 7,8-Dihydrobiopterin in the cytosol. R11767, no gene assigned.
- Oxygen + 2 L-Tyrosine → 2 3,4-Dihydroxy-L-phenylalanine in the cytosol. 1,2-benzenediol:oxygen oxidoreductase, encoded by K00422.
- Tetrahydrobiopterin + 2 NADP+ → 6-Pyruvoyltetrahydropterin + 2 NADPH + 2 H+ in the cytosol. tetrahydrobiopterin:NADP+ oxidoreductase (6-pyruvoyltetrahydropterin-forming), encoded by K00072.
- Tetrahydrobiopterin + NADP+ → 6-Lactoyl-5,6,7,8-tetrahydropterin + NADPH + H+ in the cytosol. tetrahydrobiopterin:NADP+ oxidoreductase, encoded by K00072.
- 6-Lactoyl-5,6,7,8-tetrahydropterin + NADP+ → 6-Pyruvoyltetrahydropterin + NADPH + H+ in the cytosol. 6-lactoyl-5,6,7,8-tetrahydropterin:NADP+ 2'-oxidoreductase, encoded by K00011 or K00079.
- 6-Lactoyl-5,6,7,8-tetrahydropterin → Sepiapterin in the cytosol. R11766, no gene assigned.
- Tetrahydrobiopterin + NADP+ → 6-(1'-Hydroxy-2'-oxopropyl)-tetrahydropterin + NADPH + H+ in the cytosol. tetrahydrobiopterin:NADP+ oxidoreductase [6-(1'-hydroxy-2'-oxopropyl)-tetrahydropterin-forming], encoded by K00011.
- 6-(1'-Hydroxy-2'-oxopropyl)-tetrahydropterin + NADP+ → 6-Pyruvoyltetrahydropterin + NADPH + H+ in the cytosol. 6-(1'-hydroxy-2'-oxopropyl)-tetrahydropterin:NADP+ oxidoreductase, encoded by K00072 or K04119.
- L-Tryptophan + Oxygen → L-Formylkynurenine in the cytosol. L-tryptophan:oxygen 2,3-oxidoreductase (decyclizing), encoded by K00453 or K00463.
- L-Formylkynurenine + H2O → Formate + L-Kynurenine in the cytosol. N-formyl-L-kynurenine amidohydrolase, encoded by K01432 or K07130 or K14263.
- L-Kynurenine + H2O → Anthranilate + L-Alanine in the cytosol. L-kynurenine hydrolase, encoded by K01556.
- ATP + Anthranilate + CoA → AMP + Diphosphate + Anthraniloyl-CoA in the cytosol. anthranilate:CoA ligase (AMP-forming), encoded by K08295 or K09460 or K18000.
- Anthranilate + Oxygen + NADPH + H+ → Catechol + Ammonia + CO2 + NADP+ in the cytosol. anthranilate,NADPH:oxygen oxidoreductase (1,2-hydroxylating, deaminating, decarboxylating), encoded by K05599 or K05600 or K11311 or K16319 or K16320 or K18248 or K18249.
- Anthranilate + Oxygen + NADH + H+ → Catechol + Ammonia + CO2 + NAD+ in the cytosol. anthranilate,NADH:oxygen oxidoreductase (1,2-hydroxylating, deaminating, decarboxylating), encoded by K05599 or K05600 or K11311 or K16319 or K16320 or K18248 or K18249.
- Anthranilate + FADH2 + Oxygen → 3-Hydroxyanthranilate + FAD + H2O in the cytosol. anthranilate,FAD:oxygen oxidoreductase (3-hydroxylating), encoded by K16901 or K16902.
- 3-Hydroxyanthranilate → 2-Aminophenol + CO2 in the cytosol. rxn01931, no gene assigned.
- 4 2-Aminophenol + 3 Oxygen → 2 2-Aminophenoxazin-3-one + 6 H2O in the cytosol. 2-aminophenol:oxygen oxidoreductase (dimerizing), encoded by K20204 or K20219.
- 2 3-Hydroxyanthranilate + 4 Oxygen → Cinnavalininate + 2 Superoxide + 2 Hydrogen peroxide + 2 H+ in the cytosol. Hydorogen-peroxide:hydrogen-peroxide oxidoreductase, encoded by K03781 or K03782.
- 3-Hydroxyanthranilate + Oxygen → 2-Amino-3-carboxymuconate semialdehyde in the cytosol. 3-hydroxyanthranilate:oxygen 3,4-oxidoreductase (decyclizing), encoded by K00452.
- 2-Amino-3-carboxymuconate semialdehyde → 2-Aminomuconate semialdehyde + CO2 in the cytosol. 2-amino-3-carboxymuconate semialdehyde carboxy-lyase, encoded by K03392.